Glutamate Metabolism in Escherichia coli str. K-12 substr. MG1655
Subsystem of iDMisotopomer (dmccloskey/SBaaS), a genome-scale metabolic model of Escherichia coli str. K-12 substr. MG1655. It holds 4 reactions and 9 genes.

1. glutamine synthetase, EC 6.3.1.2
   L-Glutamate + Ammonium + ATP -> L-Glutamine + ADP + H+ + Phosphate  (cytoplasm)
   Genes: glnA [b3870] or puuA [b1297]

2. glutaminase, EC 1.4.1.13, 1.4.7.1, 3.5.1.2
   L-Glutamine + H2O -> L-Glutamate + Ammonium  (cytoplasm)
   Genes: pabB [b1812] or glsA [b0485] or glsB [b1524]

3. Glutamate Decarboxylase, EC 4.1.1.15
   H+ + L-Glutamate -> CO2 + 4-Aminobutanoate  (cytoplasm)
   Genes: gadA [b3517] or gadB [b1493]

4. glutamate synthase (NADPH), EC 1.4.1.13
   L-Glutamine + 2-Oxoglutarate + NADPH + H+ -> 2 L-Glutamate + NADP+  (cytoplasm)
   Genes: gltB [b3212] and gltD [b3213]

Genes: glnA, puuA, gadA, gadB, pabB, glsA, glsB, gltB, gltD